Cardiolipin Biosynthesis CL(i-12:0/a-15:0/i-24:0/i-15:0)[rac] (SMP0592224)

Organism: Rattus norvegicus
Category: Metabolite Pathway / Metabolic
Propagated by homology from SMP0363485

Description
Cardiolipin (CL) is an important component of the inner mitochondrial membrane where it constitutes about 20% of the total lipid composition. It is essential for the optimal function of numerous enzymes that are involved in mitochondrial energy metabolism (Wikipedia). Cardiolipin biosynthesis occurs mainly in the mitochondria, but there also exists an alternative synthesis route for CDP-diacylglycerol that takes place in the endoplasmic reticulum. This second route may supplement this pathway. All membrane-localized enzymes are coloured dark green in the image. First, dihydroxyacetone phosphate (or glycerone phosphate) from glycolysis is used by the cytosolic enzyme glycerol-3-phosphate dehydrogenase [NAD(+)] to synthesize sn-glycerol 3-phosphate. Second, the mitochondrial outer membrane enzyme glycerol-3-phosphate acyltransferase esterifies an acyl-group to the sn-1 position of sn-glycerol 3-phosphate to form 1-acyl-sn-glycerol 3-phosphate (lysophosphatidic acid or LPA). Third, the enzyme 1-acyl-sn-glycerol-3-phosphate acyltransferase converts LPA into phosphatidic acid (PA or 1,2-diacyl-sn-glycerol 3-phosphate) by esterifying an acyl-group to the sn-2 position of the glycerol backbone. PA is then transferred to the inner mitochondrial membrane to continue cardiolipin synthesis. Fourth, magnesium-dependent phosphatidate cytidylyltransferase catalyzes the conversion of PA into CDP-diacylglycerol. Fifth, CDP-diacylglycerol--glycerol-3-phosphate 3-phosphatidyltransferase synthesizes phosphatidylglycerophosphate (PGP). Sixth, phosphatidylglycerophosphatase and protein-tyrosine phosphatase dephosphorylates PGP to form phosphatidylglycerol (PG). Last, cardiolipin synthase catalyzes the synthesis of cardiolipin by transferring a phosphatidyl group from a second CDP-diacylglycerol to PG. It requires a divalent metal cation cofactor.

References
PMID 15057822, PMID 22673903, PMID 15489334, PMID 15632090